Methane metabolism in Clostridium difficile (strain R20291)
Subsystem of Path2Models BMID000000141894, a genome-scale metabolic model of Clostridium difficile (strain R20291). It holds 27 reactions and 54 genes.
The model assigns no subsystems; reactions are grouped by the KEGG pathway of their KEGG reaction, so a group may be only a fragment of its pathway. Arrows are two-way because the pipeline did not curate directions.

1. D-fructose-1,6-bisphosphate D-glyceraldehyde-3-phosphate-lyase (glycerone-phosphate-forming) (MNXR2184_i), EC 4.1.2.13
   D-fructofuranose 1,6-bisphosphate(4-) <=> D-glyceraldehyde 3-phosphate + glycerone phosphate  (intracellular)
   Genes: CDR20291_0374 or CDR20291_2979 or MetaCyc_GJP4_448_MONOMER

2. ATP:D-fructose-6-phosphate 1-phosphotransferase (MNXR39694_i), EC 2.7.1.11
   H(+) + D-fructofuranose 1,6-bisphosphate(4-) + ADP <=> ATP + beta-D-fructofuranose 6-phosphate(2-)  (intracellular)
   Genes: CDR20291_2948 or CDR20291_3217 or CDR20291_1029 or MetaCyc_GJP4_3028_MONOMER or MetaCyc_GJP4_3298_MONOMER

3. D-Fructose-1,6-bisphosphate 1-phosphohydrolase (MNXR39683_i), EC 3.1.3.11
   H2O + D-fructofuranose 1,6-bisphosphate(4-) <=> beta-D-fructofuranose 6-phosphate(2-) + phosphate  (intracellular)
   Genes: CDR20291_1029 or CDR20291_2948 or CDR20291_3217 or MetaCyc_GJP4_1109_MONOMER

4. acetyl-CoA:phosphate acetyltransferase (MNXR4502_i), EC 2.3.1.8
   CoA + acetyl phosphate(2-) <=> acetyl-CoA(4-) + phosphate  (intracellular)
   Genes: CDR20291_2571

5. carbon monoxide dehydrogenase/acetyl-CoA synthase (CODH/ACS) (MNXR18594_i), EC 1.2.7.4, 1.2.99.2, 2.1.1.245, 2.3.1.-, 2.3.1.169
   H(+) + acetyl-CoA(4-) + 5,6,7,8-tetrahydromethanopterin(3-) <=> CoA + 5-methyl-5,6,7,8-tetrahydromethanopterin + carbon monoxide(1+)  (intracellular)
   Genes: CDR20291_0652 or CDR20291_0653 or CDR20291_0175 or CDR20291_0176 or CDR20291_0643 or CDR20291_1988 or CDR20291_1995 or CDR20291_2007 or CDR20291_0655

6. carbon-monoxide,water:ferredoxin oxidoreductase (MNXR8397_i), EC 1.2.7.4
   CO(2) + reduced ferredoxin <=> oxidized ferredoxin + H2O + carbon monoxide(1+)  (intracellular)
   Genes: CDR20291_0175 or CDR20291_0176 or CDR20291_0643 or CDR20291_1988 or CDR20291_1995 or CDR20291_2007

7. pyruvate:ferredoxin 2-oxidoreductase (CoA-acetylating) (MNXR56605_i), EC 1.2.7.-, 1.2.7.1
   H(+) + CO(2) + reduced ferredoxin + acetyl-CoA(4-) <=> CoA + oxidized ferredoxin + pyruvate  (intracellular)
   Genes: CDR20291_2570 or CDR20291_0025 or CDR20291_0026 or CDR20291_0027 or CDR20291_0028 or CDR20291_0650 or CDR20291_0687 or CDR20291_0951 or CDR20291_3143

8. ATP:pyruvate,water phosphotransferase (MNXR4414_i), EC 2.7.9.2
   H2O + pyruvate + ATP <=> 2 H(+) + AMP + phosphoenolpyruvate + phosphate  (intracellular)
   Genes: CDR20291_0509 or CDR20291_3216

9. 2-phospho-D-glycerate hydro-lyase (phosphoenolpyruvate-forming) (MNXR1898_i), EC 4.2.1.11
   H2O + phosphoenolpyruvate <=> 2-phospho-D-glycerate  (intracellular)
   Genes: CDR20291_3026 or MetaCyc_GJP4_3106_MONOMER

10. 2-Phospho-D-glycerate 2,3-phosphomutase (MNXR4195_i), EC 5.4.2.1, 5.4.2.4
   3-phospho-D-glycerate <=> 2-phospho-D-glycerate  (intracellular)
   Genes: CDR20291_1709 or CDR20291_3027 or MetaCyc_GJP4_1790_MONOMER or MetaCyc_GJP4_2748_MONOMER or MetaCyc_GJP4_3107_MONOMER

11. ATP:(R)-glycerate 2-phosphotransferase (MNXR2757_i), EC 2.7.1.165, 2.7.1.31
   H(+) + 2-phospho-D-glycerate + ADP <=> D-glycerate + ATP  (intracellular)
   Genes: MetaCyc_GJP4_3003_MONOMER

12. Acetate:CoA ligase (AMP-forming) (MNXR453_i), EC 6.2.1.1
   diphosphate(3-) + AMP + acetyl-CoA(4-) <=> CoA + acetate + ATP  (intracellular)
   Genes: MetaCyc_GJP4_246_MONOMER or MetaCyc_GJP4_717_MONOMER or MetaCyc_GJP4_2180_MONOMER

13. ATP:acetate phosphotransferase (MNXR390_i), EC 2.7.2.1, 2.7.2.15
   acetyl phosphate(2-) + ADP <=> acetate + ATP  (intracellular)
   Genes: CDR20291_1012 or MetaCyc_GJP4_1092_MONOMER

14. (3S)-3-carboxy-3-hydroxypropanoyl-CoA glyoxylate-lyase (acetyl-CoA-forming) (MNXR7109_i), EC 4.1.3.24
   acetyl-CoA(4-) + glyoxylate <=> (S)-malyl-CoA  (intracellular)

15. (S)-Malate:CoA ligase (ADP-forming) (MNXR9750_i), EC 6.2.1.9
   CoA + ATP + (S)-malate <=> (S)-malyl-CoA + ADP + phosphate  (intracellular)

16. O-phospho-L-serine phosphohydrolase (MNXR4486_i), EC 3.1.3.2, 3.1.3.26, 3.1.3.3, 3.1.3.8
   H2O + O-phospho-L-serine <=> L-serine + phosphate  (intracellular)
   Genes: MetaCyc_GJP4_385_MONOMER

17. 5,10-Methylenetetrahydrofolate:glycine hydroxymethyltransferase (MNXR2619_i), EC 2.1.2.1
   (6R)-5,10-methylenetetrahydrofolate + H2O + glycine <=> L-serine + (6S)-5,6,7,8-tetrahydrofolate  (intracellular)
   Genes: CDR20291_2615 or CDR20291_2725 or MetaCyc_GJP4_2695_MONOMER or MetaCyc_GJP4_2805_MONOMER

18. 5,10-methylenetetrahydromethanopterin:glycine hydroxymethyltransferase (MNXR18595_i), EC 2.1.2.-, 2.1.2.1
   H2O + glycine + 5,10-methylenetetrahydromethanopterin(3-) <=> L-serine + 5,6,7,8-tetrahydromethanopterin(3-)  (intracellular)
   Genes: CDR20291_2615 or CDR20291_2725

19. L-Serine:glyoxylate aminotransferase (MNXR5465_i), EC 2.6.1.45
   L-serine + glyoxylate <=> glycine + 3-hydroxypyruvate  (intracellular)
   Genes: CDR20291_2615 or CDR20291_2725

20. S-(hydroxymethyl)glutathione synthase (MNXR2064_i), EC 4.4.1.22
   formaldehyde + glutathione <=> S-(hydroxymethyl)glutathione(1-)  (intracellular)

21. 3-Phosphoserine:2-oxoglutarate aminotransferase (MNXR32268_i), EC 2.6.1.52
   2-oxoglutarate + O-phospho-L-serine <=> 3-phospho-hydroxypyruvate + L-glutamate  (intracellular)

22. 3-Phospho-D-glycerate:NAD+ 2-oxidoreductase (MNXR4184_i), EC 1.1.1.95
   H(+) + NADH(2-) + 3-phospho-hydroxypyruvate <=> 3-phospho-D-glycerate + NAD(+)  (intracellular)
   Genes: CDR20291_0848 or MetaCyc_GJP4_923_MONOMER

23. Formate:NAD+ oxidoreductase (MNXR2200_i), EC 1.2.1.2
   formate + NAD(+) <=> NADH(2-) + CO(2)  (intracellular)
   Genes: CDR20291_3179 or MetaCyc_GJP4_773_MONOMER or MetaCyc_GJP4_2163_MONOMER

24. Formylmethanofuran:(acceptor) oxidoreductase (MNXR56435_i), EC 1.2.99.5
   4 H(+) + methanofuranate(4-) + CO(2) + AH2 <=> N-formylmethanofuran(5-) + H2O + an oxidized electron acceptor  (intracellular)
   Genes: CDR20291_0172

25. R08060 (MNXR17801_i), EC 1.2.99.5
   N-formylmethanofuran(5-) + H2O <=> methanofuranate(4-) + formate  (intracellular)
   Genes: CDR20291_0172

26. formate:NADP+ oxidoreductase (MNXR6148_i), EC 1.2.1.2, 1.2.1.43
   formate + NADP(+) <=> CO(2) + NADPH  (intracellular)
   Genes: CDR20291_3179 or MetaCyc_GJP4_773_MONOMER or MetaCyc_GJP4_2163_MONOMER

27. (S)-malate:NAD+ oxidoreductase (MNXR3464_i), EC 1.1.1.299, 1.1.1.37, 1.1.1.38
   H(+) + NADH(2-) + oxaloacetate <=> NAD(+) + (S)-malate  (intracellular)